One subsystem of ecModel (SysBioChalmers/EnzymeConstrained_humanModels), a genome-scale metabolic model of Homo sapiens: 362 reactions and 357 genes (part 1 of 2).

1. (arm)
   cocaine + H2O -> pmet_HMR_8643  (cytosol)
   Genes: CES3 or CES2

2. (No1)
   pmet_HMR_8643 [cytosol] + 4.2669e-07 prot_Q6UWW8 [extracellular] -> benzoate [cytosol] + ecgonine-methyl ester [cytosol] + H+ [cytosol]
   Genes: CES3

3. (No2)
   pmet_HMR_8643 [cytosol] + 1.1958e-07 prot_O00748 [extracellular] -> benzoate [cytosol] + ecgonine-methyl ester [cytosol] + H+ [cytosol]
   Genes: CES2

4. (No1)
   cocaine [endoplasmic reticulum] + H2O [endoplasmic reticulum] + 1.1958e-07 prot_O00748 [extracellular] -> benzoate [endoplasmic reticulum] + ecgonine-methyl ester [endoplasmic reticulum] + H+ [endoplasmic reticulum]
   Genes: CES2

5. (arm)
   hippurate + SAM -> pmet_HMR_9474  (cytosol)
   Genes: COMT or LRRC51 or TOMT

6. (No1)
   0.00028058 prot_P21964 [extracellular] + pmet_HMR_9474 [cytosol] -> O-methylhippurate [cytosol] + SAH [cytosol]
   Genes: COMT

7. (No2)
   0.00028058 prot_Q8WZ04 [extracellular] + pmet_HMR_9474 [cytosol] -> O-methylhippurate [cytosol] + SAH [cytosol]
   Genes: LRRC51

8. (arm)
   gamma-glutamyl-beta-cyanoalanine + H2O -> pmet_HMR_9571  (extracellular)
   Genes: GGT1 or GGT7 or GGTLC3

9. (No1)
   2.4155e-07 prot_P19440 + pmet_HMR_9571 -> glutamate + H+ + L-3-cyanoalanine  (extracellular)
   Genes: GGT1

10. (arm)
   glutamate + 2 H+ + L-3-cyanoalanine -> pmet_HMR_9572  (extracellular)
   Genes: GGT1 or GGT7 or GGTLC3

11. (No1)
   2.4155e-07 prot_P19440 + pmet_HMR_9572 -> CO2 + gamma-glutamyl-3-aminopropiononitrile + H2O  (extracellular)
   Genes: GGT1

12. (No2)
   2.4155e-07 prot_Q9UJ14 + pmet_HMR_9572 -> CO2 + gamma-glutamyl-3-aminopropiononitrile + H2O  (extracellular)
   Genes: GGT7

13. (No3)
   2.4155e-07 prot_B5MD39 + pmet_HMR_9572 -> CO2 + gamma-glutamyl-3-aminopropiononitrile + H2O  (extracellular)
   Genes: GGTLC3

14. (No2)
   2.4155e-07 prot_Q9UJ14 + pmet_HMR_9571 -> glutamate + H+ + L-3-cyanoalanine  (extracellular)
   Genes: GGT7

15. (No3)
   2.4155e-07 prot_B5MD39 + pmet_HMR_9571 -> glutamate + H+ + L-3-cyanoalanine  (extracellular)
   Genes: GGTLC3

16. HMR_9489, EC 3.1.3.17
   [phosphorylase A] + 4 H2O -> 2 [phosphorylase B] + 4 Pi  (cytosol)

17. (arm)
   2 [phosphorylase B] + 4 ATP -> pmet_HMR_9488  (cytosol)
   Genes: (PHKA1 and PHKB and PHKG1) or PHKA2 or CALM2 or PHKG2 or CALM3 or CALM1

18. (No1)
   pmet_HMR_9488 [cytosol] + 1.1455e-05 prot_P46020 [extracellular] + 1.1455e-05 prot_Q16816 [extracellular] + 1.1455e-05 prot_Q93100 [extracellular] -> [phosphorylase A] [cytosol] + 4 ADP [cytosol]
   Genes: PHKA1 and PHKB and PHKG1

19. (No2)
   pmet_HMR_9488 [cytosol] + 1.1455e-05 prot_P46019 [extracellular] -> [phosphorylase A] [cytosol] + 4 ADP [cytosol]
   Genes: PHKA2

20. (No3)
   pmet_HMR_9488 [cytosol] + 1.1455e-05 prot_P0DP24 [extracellular] -> [phosphorylase A] [cytosol] + 4 ADP [cytosol]
   Genes: CALM2

21. (No4)
   pmet_HMR_9488 [cytosol] + 1.1455e-05 prot_P15735 [extracellular] -> [phosphorylase A] [cytosol] + 4 ADP [cytosol]
   Genes: PHKG2

22. (No5)
   pmet_HMR_9488 [cytosol] + 1.1455e-05 prot_P0DP25 [extracellular] -> [phosphorylase A] [cytosol] + 4 ADP [cytosol]
   Genes: CALM3

23. (No6)
   pmet_HMR_9488 [cytosol] + 1.1455e-05 prot_P0DP23 [extracellular] -> [phosphorylase A] [cytosol] + 4 ADP [cytosol]
   Genes: CALM1

24. (arm)
   [pyruvate dehydrogenase (acetyl transferring)]-phosphate + H2O -> pmet_HMR_9516  (cytosol)
   Genes: PDP1 or PDP2

25. (No1)
   pmet_HMR_9516 [cytosol] + 4.8309e-05 prot_Q9P0J1 [extracellular] -> [pyruvate dehydrogenase (acetyl transferring)] [cytosol] + Pi [cytosol]
   Genes: PDP1

26. (arm)
   [pyruvate dehydrogenase (acetyl transferring)] + ATP -> pmet_HMR_9517  (cytosol)
   Genes: PDK2 or PDK3 or PDK1

27. (No1)
   pmet_HMR_9517 [cytosol] + 8.8183e-05 prot_Q15119 [extracellular] -> [pyruvate dehydrogenase (acetyl transferring)]-phosphate [cytosol] + ADP [cytosol] + H+ [cytosol]
   Genes: PDK2

28. (No2)
   pmet_HMR_9517 [cytosol] + 8.8183e-05 prot_Q15120 [extracellular] -> [pyruvate dehydrogenase (acetyl transferring)]-phosphate [cytosol] + ADP [cytosol] + H+ [cytosol]
   Genes: PDK3

29. (No3)
   pmet_HMR_9517 [cytosol] + 8.8183e-05 prot_Q15118 [extracellular] -> [pyruvate dehydrogenase (acetyl transferring)]-phosphate [cytosol] + ADP [cytosol] + H+ [cytosol]
   Genes: PDK1

30. (No2)
   pmet_HMR_9516 [cytosol] + 4.8309e-05 prot_Q9P2J9 [extracellular] -> [pyruvate dehydrogenase (acetyl transferring)] [cytosol] + Pi [cytosol]
   Genes: PDP2

31. (No1)
   GTP [cytosol] + L-hydroxylysine [cytosol] + 0.00019984 prot_A2RU49 [extracellular] -> GDP [cytosol] + 5-Phosphonooxy-L-lysine [cytosol]
   Genes: HYKK

32. (No1)
   H2O [cytosol] + 5-Phosphonooxy-L-lysine [cytosol] + 0.0086806 prot_Q8IUZ5 [extracellular] -> 2-aminoadipate 6-semialdehyde [cytosol] + H+ [cytosol] + NH3 [cytosol] + Pi [cytosol]
   Genes: PHYKPL

33. (reversible) (No1)
   GDP [cytosol] + 5-Phosphonooxy-L-lysine [cytosol] + 2.5253e-06 prot_A2RU49 [extracellular] -> GTP [cytosol] + L-hydroxylysine [cytosol]
   Genes: HYKK

34. (arm)
   [protein] + ATP -> pmet_HMR_9577  (cytosol)
   Genes: (TGFBR1 and TGFBR2) or (IKBKB and CHUK) or (CSNK2A2 and CSNK2A1) or (CDK8 and CDK19) or (RAF1 and BRAF) or PRKAR2B or MAP3K14 or MAP3K9 or CDKL3 or MARK4 or CDK11A or DYRK4 or MAP4K3 or MAP4K5 or CLK1 or PRKCH or VRK2 or MAP2K3 or TRIO or MAPK9 or EIF2AK2 or RIOK2 or CDK17 or WNK1 or HIPK2 or PKN2 or MAP2K4 or SLK or PRKCQ or CDK13 or PRKCZ or ROCK1 or MAST4 or MAPK6 or CSNK2A2 or MAP4K4 or PRKACA or MARK2 or STK10 or MAP3K13 or MARK3 or MAP2K7 or ARAF or MKNK1 or MOK or STK17B or MAP3K4 or MAST2 or EIF2AK1 or NLK or AURKA or MAPKAPK5 or MAP3K20 or MAP3K1 or SRPK1 or CDC7 or MAST3 or MKNK2 or MAPK1 or CDKL1 or VRK1 or RPS6KA5 or SGK2 or STK4 or CSNK2A1 or RIOK3 or PIM2 or CDK16 or STK24 or MAPK3 or SGK3 or RIPK2 or STK3 or MAP4K1 or DMPK or VRK3 or DYRK1B or AKT2 or PRKD2 or MAST1 or CDK6 or LIMK1 or TESK1 or MAPK8 or BMPR1A or MAP3K8 or RPS6KB1 or PRKAR1A or MAPK10 or HIPK3 or CAMKK2 or MAK or MAPK14 or STK38 or CILK1 or PRP4K or TTK or CERT1 or CLK4 or CSNK1A1 or PRKAR2A or NEK11 or MAPKAPK3 or ACVR2B or NEK4 or ACVR1 or STK16 or PASK or STK25 or PRKD3 or AAK1 or AKT3 or NEK2 or RPS6KA1 or STK11 or SGK1 or NEK9 or MASTL or ACVR2A or CIT or PKN1 or CDK2 or ACVR1C or RIOK1 or GTF2F1 or STK35 or WNK4 or MAP2K2 or DYRK2 or PKMYT1 or EIF2AK4 or PRKCSH or PAK4 or MAP3K10 or LATS1 or PRKAB2 or PRKAA1 or DSTYK or CSNK1G2 or CDK7 or IRAK2 or ROCK2 or STK26 or TAOK3 or SRPK2 or MAP3K7 or CDK4 or ACVR1B or NEK3 or RPS6KC1 or CDK9 or PRPF4 or PIM1 or RIPK1 or NEK1 or MAP2K5 or BMP2K or MAP3K12 or TSSK4 or ULK3 or PDPK1 or MINK1 or CSNK1D or AKT1 or PLK4 or MAP3K6 or PRKACB or DYRK3 or MAP3K21 or CDC42BPA or CAMK2D or PLK2 or MYLK4 or TLK2 or CASK or TAF1 or CAMK2G or PAK1 or ATM or CHEK1 or TAOK2 or LATS2 or CSNK1G3 or NEK7 or UHMK1 or CAMK4 or PRKCA or LRRK1 or TNIK or CDK20 or MAPK13 or BUB1B or SMG1 or DYRK1A or PINK1 or PSKH1 or BRSK1 or TAOK1 or SIK3 or NEK8 or RPS6KA4 or TSSK3 or MAPKAPK2 or HIPK1 or STK36 or PRKCI or SNRK or PRKCD or STK17A or CDK5 or FASTK or MELK or STK32C or ILK or WEE1 or MAPK7 or PLK1 or CDK12 or DAPK3 or ULK4 or MAP4K2 or PBK or MLKL or MAP2K1 or CSNK1G1 or BUB1 or MAP3K2 or SIK2 or CDK1 or PRKCE or EIF2AK3 or TP53RK or OXSR1 or MAP3K11 or PLK3 or ATR or RPS6KB2 or CLK2 or ULK1 or RPS6KA3 or TSSK6 or ERN1 or GAK or AURKB or CLK3 or PAK2 or LIMK2 or CAMK1D or TBK1 or CHEK2 or PRKX or IRAK1 or CDK10 or MAPK11 or MAPK12 or PRKAR1B or PIK3R4 or MAP3K5 or IRAK4 or PIM3 or TLK1 or STK39 or CDC42BPB or MAP3K3 or BMPR2 or WHR1 or CSNK2B or STK38L or CSNK1E or CDK11B or CDK3 or PRKDC or IKBKE

35. (No1)
   pmet_HMR_9577 [cytosol] + 2.8058e-05 prot_P36897 [extracellular] + 2.8058e-05 prot_P37173 [extracellular] -> ADP [cytosol] + phosphoprotein [cytosol]
   Genes: TGFBR1 and TGFBR2

36. (arm)
   H2O + phosphoprotein -> pmet_HMR_9578  (cytosol)
   Genes: (PPP3CA and PPP3R1) or (PPP2R1A and PPP2CA) or (PPP2CB and PPP2R1A and PPP2R2A) or PPP5C or PHLPP2 or CTDP1 or PPP2R2C or DUSP12 or PHLPP1 or SSH1 or PPM1F or CDKN3 or PPM1A or PPP3CB or DUSP3 or PTPMT1 or DUSP16 or EPM2A or DUSP22 or PPM1G or PPP6C or DUSP1 or DUSP4 or PPP3CC or RPAP2 or STYXL1 or ILKAP or PPP2R1B or PPM1B or DUSP5 or DUSP6 or SSH2 or DUSP10 or DUSP11 or CTDSP1 or PPP4C or PPP2R2B or DUSP23 or SSU72 or PPM1K or DUSP7 or PPM1M or UBLCP1 or DUSP18 or ENSG00000167393 or PPM1D or PPP1CA or SSH3 or CTDSP2 or PPP1R2 or PPP1CC or DUSP28 or PPP1CB or PGAM5 or DUSP14

37. (No1)
   pmet_HMR_9578 [cytosol] + 1.634e-06 prot_P63098 [extracellular] + 1.634e-06 prot_Q08209 [extracellular] -> [protein] [cytosol] + Pi [cytosol]
   Genes: PPP3CA and PPP3R1

38. (No2)
   pmet_HMR_9578 [cytosol] + 1.634e-06 prot_P30153 [extracellular] + 1.634e-06 prot_P67775 [extracellular] -> [protein] [cytosol] + Pi [cytosol]
   Genes: PPP2R1A and PPP2CA

39. (No3)
   pmet_HMR_9578 [cytosol] + 1.634e-06 prot_P30153 [extracellular] + 1.634e-06 prot_P62714 [extracellular] + 1.634e-06 prot_P63151 [extracellular] -> [protein] [cytosol] + Pi [cytosol]
   Genes: PPP2CB and PPP2R1A and PPP2R2A

40. (No4)
   pmet_HMR_9578 [cytosol] + 1.634e-06 prot_P53041 [extracellular] -> [protein] [cytosol] + Pi [cytosol]
   Genes: PPP5C

41. (No5)
   pmet_HMR_9578 [cytosol] + 1.634e-06 prot_Q6ZVD8 [extracellular] -> [protein] [cytosol] + Pi [cytosol]
   Genes: PHLPP2

42. (No6)
   pmet_HMR_9578 [cytosol] + 1.634e-06 prot_Q9Y5B0 [extracellular] -> [protein] [cytosol] + Pi [cytosol]
   Genes: CTDP1

43. (No7)
   pmet_HMR_9578 [cytosol] + 2.8607e-07 prot_Q9Y2T4 [extracellular] -> [protein] [cytosol] + Pi [cytosol]
   Genes: PPP2R2C

44. (No8)
   1.0767e-06 prot_Q9UNI6 [extracellular] + pmet_HMR_9578 [cytosol] -> [protein] [cytosol] + Pi [cytosol]
   Genes: DUSP12

45. (No9)
   pmet_HMR_9578 [cytosol] + 1.634e-06 prot_O60346 [extracellular] -> [protein] [cytosol] + Pi [cytosol]
   Genes: PHLPP1

46. (No10)
   1.0767e-06 prot_Q8WYL5 [extracellular] + pmet_HMR_9578 [cytosol] -> [protein] [cytosol] + Pi [cytosol]
   Genes: SSH1

47. (No11)
   pmet_HMR_9578 [cytosol] + 1.634e-06 prot_P49593 [extracellular] -> [protein] [cytosol] + Pi [cytosol]
   Genes: PPM1F

48. (No12)
   1.0767e-06 prot_Q16667 [extracellular] + pmet_HMR_9578 [cytosol] -> [protein] [cytosol] + Pi [cytosol]
   Genes: CDKN3

49. (No13)
   pmet_HMR_9578 [cytosol] + 1.634e-06 prot_P35813 [extracellular] -> [protein] [cytosol] + Pi [cytosol]
   Genes: PPM1A

50. (No14)
   pmet_HMR_9578 [cytosol] + 1.634e-06 prot_P16298 [extracellular] -> [protein] [cytosol] + Pi [cytosol]
   Genes: PPP3CB

51. (No15)
   1.0767e-06 prot_P51452 [extracellular] + pmet_HMR_9578 [cytosol] -> [protein] [cytosol] + Pi [cytosol]
   Genes: DUSP3

52. (No16)
   1.0767e-06 prot_Q8WUK0 [extracellular] + pmet_HMR_9578 [cytosol] -> [protein] [cytosol] + Pi [cytosol]
   Genes: PTPMT1

53. (No17)
   1.0767e-06 prot_Q9BY84 [extracellular] + pmet_HMR_9578 [cytosol] -> [protein] [cytosol] + Pi [cytosol]
   Genes: DUSP16

54. (No18)
   2.8607e-07 prot_O95278 [extracellular] + pmet_HMR_9578 [cytosol] -> [protein] [cytosol] + Pi [cytosol]
   Genes: EPM2A

55. (No19)
   1.0767e-06 prot_Q9NRW4 [extracellular] + pmet_HMR_9578 [cytosol] -> [protein] [cytosol] + Pi [cytosol]
   Genes: DUSP22

56. (No20)
   pmet_HMR_9578 [cytosol] + 1.634e-06 prot_O15355 [extracellular] -> [protein] [cytosol] + Pi [cytosol]
   Genes: PPM1G

57. (No21)
   pmet_HMR_9578 [cytosol] + 1.634e-06 prot_O00743 [extracellular] -> [protein] [cytosol] + Pi [cytosol]
   Genes: PPP6C

58. (No22)
   1.0767e-06 prot_P28562 [extracellular] + pmet_HMR_9578 [cytosol] -> [protein] [cytosol] + Pi [cytosol]
   Genes: DUSP1

59. (No23)
   1.0767e-06 prot_Q13115 [extracellular] + pmet_HMR_9578 [cytosol] -> [protein] [cytosol] + Pi [cytosol]
   Genes: DUSP4

60. (No24)
   pmet_HMR_9578 [cytosol] + 1.634e-06 prot_P48454 [extracellular] -> [protein] [cytosol] + Pi [cytosol]
   Genes: PPP3CC

61. (No25)
   pmet_HMR_9578 [cytosol] + 1.634e-06 prot_Q8IXW5 [extracellular] -> [protein] [cytosol] + Pi [cytosol]
   Genes: RPAP2

62. (No26)
   2.8607e-07 prot_Q9Y6J8 [extracellular] + pmet_HMR_9578 [cytosol] -> [protein] [cytosol] + Pi [cytosol]
   Genes: STYXL1

63. (No27)
   pmet_HMR_9578 [cytosol] + 1.634e-06 prot_Q9H0C8 [extracellular] -> [protein] [cytosol] + Pi [cytosol]
   Genes: ILKAP

64. (No28)
   pmet_HMR_9578 [cytosol] + 2.8607e-07 prot_P30154 [extracellular] -> [protein] [cytosol] + Pi [cytosol]
   Genes: PPP2R1B

65. (No29)
   pmet_HMR_9578 [cytosol] + 1.634e-06 prot_O75688 [extracellular] -> [protein] [cytosol] + Pi [cytosol]
   Genes: PPM1B

66. (No30)
   1.0767e-06 prot_Q16690 [extracellular] + pmet_HMR_9578 [cytosol] -> [protein] [cytosol] + Pi [cytosol]
   Genes: DUSP5

67. (No31)
   1.0767e-06 prot_Q16828 [extracellular] + pmet_HMR_9578 [cytosol] -> [protein] [cytosol] + Pi [cytosol]
   Genes: DUSP6

68. (No32)
   1.0767e-06 prot_Q76I76 [extracellular] + pmet_HMR_9578 [cytosol] -> [protein] [cytosol] + Pi [cytosol]
   Genes: SSH2

69. (No33)
   1.0767e-06 prot_Q9Y6W6 [extracellular] + pmet_HMR_9578 [cytosol] -> [protein] [cytosol] + Pi [cytosol]
   Genes: DUSP10

70. (No34)
   2.8607e-07 prot_O75319 [extracellular] + pmet_HMR_9578 [cytosol] -> [protein] [cytosol] + Pi [cytosol]
   Genes: DUSP11

71. (No35)
   pmet_HMR_9578 [cytosol] + 1.634e-06 prot_Q9GZU7 [extracellular] -> [protein] [cytosol] + Pi [cytosol]
   Genes: CTDSP1

72. (No36)
   pmet_HMR_9578 [cytosol] + 1.634e-06 prot_P60510 [extracellular] -> [protein] [cytosol] + Pi [cytosol]
   Genes: PPP4C

73. (No37)
   pmet_HMR_9578 [cytosol] + 2.8607e-07 prot_Q00005 [extracellular] -> [protein] [cytosol] + Pi [cytosol]
   Genes: PPP2R2B

74. (No38)
   1.0767e-06 prot_Q9BVJ7 [extracellular] + pmet_HMR_9578 [cytosol] -> [protein] [cytosol] + Pi [cytosol]
   Genes: DUSP23

75. (No39)
   pmet_HMR_9578 [cytosol] + 1.634e-06 prot_Q9NP77 [extracellular] -> [protein] [cytosol] + Pi [cytosol]
   Genes: SSU72

76. (No40)
   pmet_HMR_9578 [cytosol] + 1.634e-06 prot_Q8N3J5 [extracellular] -> [protein] [cytosol] + Pi [cytosol]
   Genes: PPM1K

77. (No41)
   1.0767e-06 prot_Q16829 [extracellular] + pmet_HMR_9578 [cytosol] -> [protein] [cytosol] + Pi [cytosol]
   Genes: DUSP7

78. (No42)
   pmet_HMR_9578 [cytosol] + 1.634e-06 prot_Q96MI6 [extracellular] -> [protein] [cytosol] + Pi [cytosol]
   Genes: PPM1M

79. (No43)
   pmet_HMR_9578 [cytosol] + 1.634e-06 prot_Q8WVY7 [extracellular] -> [protein] [cytosol] + Pi [cytosol]
   Genes: UBLCP1

80. (No44)
   1.0767e-06 prot_Q8NEJ0 [extracellular] + pmet_HMR_9578 [cytosol] -> [protein] [cytosol] + Pi [cytosol]
   Genes: DUSP18

81. (No45)
   pmet_HMR_9578 [cytosol] + 2.8607e-07 prot_Q9Y5P8 [extracellular] -> [protein] [cytosol] + Pi [cytosol]
   Genes: ENSG00000167393

82. (No46)
   pmet_HMR_9578 [cytosol] + 1.634e-06 prot_O15297 [extracellular] -> [protein] [cytosol] + Pi [cytosol]
   Genes: PPM1D

83. (No47)
   pmet_HMR_9578 [cytosol] + 1.634e-06 prot_P62136 [extracellular] -> [protein] [cytosol] + Pi [cytosol]
   Genes: PPP1CA

84. (No48)
   1.0767e-06 prot_Q8TE77 [extracellular] + pmet_HMR_9578 [cytosol] -> [protein] [cytosol] + Pi [cytosol]
   Genes: SSH3

85. (No49)
   pmet_HMR_9578 [cytosol] + 1.634e-06 prot_O14595 [extracellular] -> [protein] [cytosol] + Pi [cytosol]
   Genes: CTDSP2

86. (No50)
   pmet_HMR_9578 [cytosol] + 2.8607e-07 prot_P41236 [extracellular] -> [protein] [cytosol] + Pi [cytosol]
   Genes: PPP1R2

87. (No2)
   pmet_HMR_9577 [cytosol] + 2.8058e-05 prot_O14920 [extracellular] + 2.8058e-05 prot_O15111 [extracellular] -> ADP [cytosol] + phosphoprotein [cytosol]
   Genes: IKBKB and CHUK

88. (No3)
   pmet_HMR_9577 [cytosol] + 1.7361 prot_P19784 [extracellular] + 1.7361 prot_P68400 [extracellular] -> ADP [cytosol] + phosphoprotein [cytosol]
   Genes: CSNK2A2 and CSNK2A1

89. (No4)
   pmet_HMR_9577 [cytosol] + 0.00099206 prot_P49336 [extracellular] + 0.00099206 prot_Q9BWU1 [extracellular] -> ADP [cytosol] + phosphoprotein [cytosol]
   Genes: CDK8 and CDK19

90. (No5)
   pmet_HMR_9577 [cytosol] + 1.7361 prot_P04049 [extracellular] + 1.7361 prot_P15056 [extracellular] -> ADP [cytosol] + phosphoprotein [cytosol]
   Genes: RAF1 and BRAF

91. (No6)
   pmet_HMR_9577 [cytosol] + 2.1368e-06 prot_P31323 [extracellular] -> ADP [cytosol] + phosphoprotein [cytosol]
   Genes: PRKAR2B

92. (No7)
   pmet_HMR_9577 [cytosol] + 0.0010684 prot_Q99558 [extracellular] -> ADP [cytosol] + phosphoprotein [cytosol]
   Genes: MAP3K14

93. (No8)
   pmet_HMR_9577 [cytosol] + 0.0010684 prot_P80192 [extracellular] -> ADP [cytosol] + phosphoprotein [cytosol]
   Genes: MAP3K9

94. (No9)
   pmet_HMR_9577 [cytosol] + 0.00099206 prot_Q8IVW4 [extracellular] -> ADP [cytosol] + phosphoprotein [cytosol]
   Genes: CDKL3

95. (No10)
   pmet_HMR_9577 [cytosol] + 1.7361 prot_Q96L34 [extracellular] -> ADP [cytosol] + phosphoprotein [cytosol]
   Genes: MARK4

96. (No11)
   pmet_HMR_9577 [cytosol] + 0.00099206 prot_Q9UQ88 [extracellular] -> ADP [cytosol] + phosphoprotein [cytosol]
   Genes: CDK11A

97. (No12)
   5.291e-05 prot_Q9NR20 [extracellular] + pmet_HMR_9577 [cytosol] -> ADP [cytosol] + phosphoprotein [cytosol]
   Genes: DYRK4

98. (No13)
   pmet_HMR_9577 [cytosol] + 1.7361 prot_Q8IVH8 [extracellular] -> ADP [cytosol] + phosphoprotein [cytosol]
   Genes: MAP4K3

99. (No14)
   pmet_HMR_9577 [cytosol] + 1.7361 prot_Q9Y4K4 [extracellular] -> ADP [cytosol] + phosphoprotein [cytosol]
   Genes: MAP4K5

100. (No15)
   5.291e-05 prot_P49759 [extracellular] + pmet_HMR_9577 [cytosol] -> ADP [cytosol] + phosphoprotein [cytosol]
   Genes: CLK1

101. (No16)
   pmet_HMR_9577 [cytosol] + 2.8058e-05 prot_P24723 [extracellular] -> ADP [cytosol] + phosphoprotein [cytosol]
   Genes: PRKCH

102. (No17)
   pmet_HMR_9577 [cytosol] + 1.7361 prot_Q86Y07 [extracellular] -> ADP [cytosol] + phosphoprotein [cytosol]
   Genes: VRK2

103. (No18)
   0.003268 prot_P46734 [extracellular] + pmet_HMR_9577 [cytosol] -> ADP [cytosol] + phosphoprotein [cytosol]
   Genes: MAP2K3

104. (No19)
   pmet_HMR_9577 [cytosol] + 1.7361 prot_O75962 [extracellular] -> ADP [cytosol] + phosphoprotein [cytosol]
   Genes: TRIO

105. (No20)
   pmet_HMR_9577 [cytosol] + 0.00028345 prot_P45984 [extracellular] -> ADP [cytosol] + phosphoprotein [cytosol]
   Genes: MAPK9

106. (No21)
   pmet_HMR_9577 [cytosol] + 5.0505e-06 prot_P19525 [extracellular] -> ADP [cytosol] + phosphoprotein [cytosol]
   Genes: EIF2AK2

107. (No22)
   pmet_HMR_9577 [cytosol] + 1.7361 prot_Q9BVS4 [extracellular] -> ADP [cytosol] + phosphoprotein [cytosol]
   Genes: RIOK2

108. (No23)
   pmet_HMR_9577 [cytosol] + 0.00099206 prot_Q00537 [extracellular] -> ADP [cytosol] + phosphoprotein [cytosol]
   Genes: CDK17

109. (No24)
   pmet_HMR_9577 [cytosol] + 1.7361 prot_Q9H4A3 [extracellular] -> ADP [cytosol] + phosphoprotein [cytosol]
   Genes: WNK1

110. (No25)
   pmet_HMR_9577 [cytosol] + 1.7361 prot_Q9H2X6 [extracellular] -> ADP [cytosol] + phosphoprotein [cytosol]
   Genes: HIPK2

111. (No26)
   pmet_HMR_9577 [cytosol] + 2.8058e-05 prot_Q16513 [extracellular] -> ADP [cytosol] + phosphoprotein [cytosol]
   Genes: PKN2

112. (No27)
   0.003268 prot_P45985 [extracellular] + pmet_HMR_9577 [cytosol] -> ADP [cytosol] + phosphoprotein [cytosol]
   Genes: MAP2K4

113. (No28)
   pmet_HMR_9577 [cytosol] + 1.7361 prot_Q9H2G2 [extracellular] -> ADP [cytosol] + phosphoprotein [cytosol]
   Genes: SLK

114. (No29)
   pmet_HMR_9577 [cytosol] + 2.8058e-05 prot_Q04759 [extracellular] -> ADP [cytosol] + phosphoprotein [cytosol]
   Genes: PRKCQ

115. (No30)
   pmet_HMR_9577 [cytosol] + 0.00099206 prot_Q14004 [extracellular] -> ADP [cytosol] + phosphoprotein [cytosol]
   Genes: CDK13

116. (No31)
   pmet_HMR_9577 [cytosol] + 2.8058e-05 prot_Q05513 [extracellular] -> ADP [cytosol] + phosphoprotein [cytosol]
   Genes: PRKCZ

117. (No32)
   pmet_HMR_9577 [cytosol] + 1.7361 prot_Q13464 [extracellular] -> ADP [cytosol] + phosphoprotein [cytosol]
   Genes: ROCK1

118. (No33)
   pmet_HMR_9577 [cytosol] + 1.7361 prot_O15021 [extracellular] -> ADP [cytosol] + phosphoprotein [cytosol]
   Genes: MAST4

119. (No34)
   pmet_HMR_9577 [cytosol] + 0.00028345 prot_Q16659 [extracellular] -> ADP [cytosol] + phosphoprotein [cytosol]
   Genes: MAPK6

120. (No35)
   pmet_HMR_9577 [cytosol] + 1.7361 prot_P19784 [extracellular] -> ADP [cytosol] + phosphoprotein [cytosol]
   Genes: CSNK2A2

121. (No36)
   pmet_HMR_9577 [cytosol] + 1.7361 prot_O95819 [extracellular] -> ADP [cytosol] + phosphoprotein [cytosol]
   Genes: MAP4K4

122. (No37)
   pmet_HMR_9577 [cytosol] + 1.4172e-05 prot_P17612 [extracellular] -> ADP [cytosol] + phosphoprotein [cytosol]
   Genes: PRKACA

123. (No38)
   pmet_HMR_9577 [cytosol] + 1.7361 prot_Q7KZI7 [extracellular] -> ADP [cytosol] + phosphoprotein [cytosol]
   Genes: MARK2

124. (No39)
   pmet_HMR_9577 [cytosol] + 1.7361 prot_O94804 [extracellular] -> ADP [cytosol] + phosphoprotein [cytosol]
   Genes: STK10

125. (No40)
   pmet_HMR_9577 [cytosol] + 0.0010684 prot_O43283 [extracellular] -> ADP [cytosol] + phosphoprotein [cytosol]
   Genes: MAP3K13

126. (No41)
   pmet_HMR_9577 [cytosol] + 1.7361 prot_P27448 [extracellular] -> ADP [cytosol] + phosphoprotein [cytosol]
   Genes: MARK3

127. (No42)
   0.003268 prot_O14733 [extracellular] + pmet_HMR_9577 [cytosol] -> ADP [cytosol] + phosphoprotein [cytosol]
   Genes: MAP2K7

128. (No43)
   pmet_HMR_9577 [cytosol] + 1.7361 prot_P10398 [extracellular] -> ADP [cytosol] + phosphoprotein [cytosol]
   Genes: ARAF

129. (No44)
   pmet_HMR_9577 [cytosol] + 1.7361 prot_Q9BUB5 [extracellular] -> ADP [cytosol] + phosphoprotein [cytosol]
   Genes: MKNK1

130. (No45)
   pmet_HMR_9577 [cytosol] + 0.00099206 prot_Q9UQ07 [extracellular] -> ADP [cytosol] + phosphoprotein [cytosol]
   Genes: MOK

131. (No46)
   pmet_HMR_9577 [cytosol] + 1.7361 prot_O94768 [extracellular] -> ADP [cytosol] + phosphoprotein [cytosol]
   Genes: STK17B

132. (No47)
   pmet_HMR_9577 [cytosol] + 0.0010684 prot_Q9Y6R4 [extracellular] -> ADP [cytosol] + phosphoprotein [cytosol]
   Genes: MAP3K4

133. (No48)
   pmet_HMR_9577 [cytosol] + 1.7361 prot_Q6P0Q8 [extracellular] -> ADP [cytosol] + phosphoprotein [cytosol]
   Genes: MAST2

134. (No49)
   pmet_HMR_9577 [cytosol] + 1.7361 prot_Q9BQI3 [extracellular] -> ADP [cytosol] + phosphoprotein [cytosol]
   Genes: EIF2AK1

135. (No50)
   pmet_HMR_9577 [cytosol] + 0.00028345 prot_Q9UBE8 [extracellular] -> ADP [cytosol] + phosphoprotein [cytosol]
   Genes: NLK

136. (No51)
   pmet_HMR_9577 [cytosol] + 1.7361 prot_O14965 [extracellular] -> ADP [cytosol] + phosphoprotein [cytosol]
   Genes: AURKA

137. (No52)
   pmet_HMR_9577 [cytosol] + 1.7361 prot_Q8IW41 [extracellular] -> ADP [cytosol] + phosphoprotein [cytosol]
   Genes: MAPKAPK5

138. (No53)
   pmet_HMR_9577 [cytosol] + 0.0010684 prot_Q9NYL2 [extracellular] -> ADP [cytosol] + phosphoprotein [cytosol]
   Genes: MAP3K20

139. (No54)
   pmet_HMR_9577 [cytosol] + 0.0010684 prot_Q13233 [extracellular] -> ADP [cytosol] + phosphoprotein [cytosol]
   Genes: MAP3K1

140. (No55)
   pmet_HMR_9577 [cytosol] + 1.7361 prot_Q96SB4 [extracellular] -> ADP [cytosol] + phosphoprotein [cytosol]
   Genes: SRPK1

141. (No56)
   pmet_HMR_9577 [cytosol] + 1.7361 prot_O00311 [extracellular] -> ADP [cytosol] + phosphoprotein [cytosol]
   Genes: CDC7

142. (No57)
   pmet_HMR_9577 [cytosol] + 1.7361 prot_O60307 [extracellular] -> ADP [cytosol] + phosphoprotein [cytosol]
   Genes: MAST3

143. (No58)
   pmet_HMR_9577 [cytosol] + 1.7361 prot_Q9HBH9 [extracellular] -> ADP [cytosol] + phosphoprotein [cytosol]
   Genes: MKNK2

144. (No59)
   pmet_HMR_9577 [cytosol] + 0.00028345 prot_P28482 [extracellular] -> ADP [cytosol] + phosphoprotein [cytosol]
   Genes: MAPK1

145. (No60)
   pmet_HMR_9577 [cytosol] + 0.00099206 prot_Q00532 [extracellular] -> ADP [cytosol] + phosphoprotein [cytosol]
   Genes: CDKL1

146. (No61)
   pmet_HMR_9577 [cytosol] + 1.7361 prot_Q99986 [extracellular] -> ADP [cytosol] + phosphoprotein [cytosol]
   Genes: VRK1

147. (No62)
   pmet_HMR_9577 [cytosol] + 1.7361 prot_O75582 [extracellular] -> ADP [cytosol] + phosphoprotein [cytosol]
   Genes: RPS6KA5

148. (No63)
   pmet_HMR_9577 [cytosol] + 1.7361 prot_Q9HBY8 [extracellular] -> ADP [cytosol] + phosphoprotein [cytosol]
   Genes: SGK2

149. (No64)
   pmet_HMR_9577 [cytosol] + 1.7361 prot_Q13043 [extracellular] -> ADP [cytosol] + phosphoprotein [cytosol]
   Genes: STK4

150. (No65)
   pmet_HMR_9577 [cytosol] + 1.7361 prot_P68400 [extracellular] -> ADP [cytosol] + phosphoprotein [cytosol]
   Genes: CSNK2A1

151. (No66)
   pmet_HMR_9577 [cytosol] + 1.7361 prot_O14730 [extracellular] -> ADP [cytosol] + phosphoprotein [cytosol]
   Genes: RIOK3

152. (No67)
   pmet_HMR_9577 [cytosol] + 1.7361 prot_Q9P1W9 [extracellular] -> ADP [cytosol] + phosphoprotein [cytosol]
   Genes: PIM2

153. (No68)
   pmet_HMR_9577 [cytosol] + 0.00099206 prot_Q00536 [extracellular] -> ADP [cytosol] + phosphoprotein [cytosol]
   Genes: CDK16

154. (No69)
   pmet_HMR_9577 [cytosol] + 1.7361 prot_Q9Y6E0 [extracellular] -> ADP [cytosol] + phosphoprotein [cytosol]
   Genes: STK24

155. (No70)
   pmet_HMR_9577 [cytosol] + 0.00028345 prot_P27361 [extracellular] -> ADP [cytosol] + phosphoprotein [cytosol]
   Genes: MAPK3

156. (No71)
   pmet_HMR_9577 [cytosol] + 1.7361 prot_Q96BR1 [extracellular] -> ADP [cytosol] + phosphoprotein [cytosol]
   Genes: SGK3

157. (No72)
   pmet_HMR_9577 [cytosol] + 5.0505e-06 prot_O43353 [extracellular] -> ADP [cytosol] + phosphoprotein [cytosol]
   Genes: RIPK2

158. (No73)
   pmet_HMR_9577 [cytosol] + 1.7361 prot_Q13188 [extracellular] -> ADP [cytosol] + phosphoprotein [cytosol]
   Genes: STK3

159. (No74)
   pmet_HMR_9577 [cytosol] + 1.7361 prot_Q92918 [extracellular] -> ADP [cytosol] + phosphoprotein [cytosol]
   Genes: MAP4K1

160. (No75)
   pmet_HMR_9577 [cytosol] + 1.7361 prot_Q09013 [extracellular] -> ADP [cytosol] + phosphoprotein [cytosol]
   Genes: DMPK

161. (No76)
   pmet_HMR_9577 [cytosol] + 2.1368e-06 prot_Q8IV63 [extracellular] -> ADP [cytosol] + phosphoprotein [cytosol]
   Genes: VRK3

162. (No77)
   5.291e-05 prot_Q9Y463 [extracellular] + pmet_HMR_9577 [cytosol] -> ADP [cytosol] + phosphoprotein [cytosol]
   Genes: DYRK1B

163. (No78)
   pmet_HMR_9577 [cytosol] + 1.7361 prot_P31751 [extracellular] -> ADP [cytosol] + phosphoprotein [cytosol]
   Genes: AKT2

164. (No79)
   pmet_HMR_9577 [cytosol] + 2.8058e-05 prot_Q9BZL6 [extracellular] -> ADP [cytosol] + phosphoprotein [cytosol]
   Genes: PRKD2

165. (No80)
   pmet_HMR_9577 [cytosol] + 1.7361 prot_Q9Y2H9 [extracellular] -> ADP [cytosol] + phosphoprotein [cytosol]
   Genes: MAST1

166. (No81)
   pmet_HMR_9577 [cytosol] + 0.00099206 prot_Q00534 [extracellular] -> ADP [cytosol] + phosphoprotein [cytosol]
   Genes: CDK6

167. (No82)
   pmet_HMR_9577 [cytosol] + 1.7361 prot_P53667 [extracellular] -> ADP [cytosol] + phosphoprotein [cytosol]
   Genes: LIMK1

168. (No83)
   5.291e-05 prot_Q15569 [extracellular] + pmet_HMR_9577 [cytosol] -> ADP [cytosol] + phosphoprotein [cytosol]
   Genes: TESK1

169. (No84)
   pmet_HMR_9577 [cytosol] + 0.00028345 prot_P45983 [extracellular] -> ADP [cytosol] + phosphoprotein [cytosol]
   Genes: MAPK8

Subsystem: Isolated